Xenobiotic tolerance in an organism or community that the file does not name
Subsystem of SRR9275158.asm1 (Gibbons-Lab/2021_microbiome_course_data), a genome-scale metabolic model of an organism or community that the file does not name. It holds 11 reactions and 4 genes.
The model file names no subsystems; reactions are grouped by the subsystem or pathway that their identifiers have in BiGG, VMH, KEGG or MetaCyc, so a group may be only a fragment of its pathway.

- H+ + 2 NADPH + 2 4 6 Trinitrotoluene -> 4 Hydroxylamino 2 6 dinitrotoluene + H2O + 2 NADP+ in the cytosol. TNT nitroreductase 4 Hydroxylamino 2 6 dinitrotoluene, encoded by k141_68_65.
- 4 Hydroxylamino 2 6 dinitrotoluene + 2 4 6 trinitrotoluene Meisenheimer dihydride complex -> N N bis 3 5 dinitrotolyl amine + H2O + Nitrite in the cytosol. 2 4 6 dinitrotoluene meisenheimer dihydrideTNT derived hydroxylamines condensation, spontaneous (no gene).
- N N bis 3 5 dinitrotolyl amine [cytosol] + H+ [periplasm] -> N N bis 3 5 dinitrotolyl amine [extracellular space] + H+ [cytosol]. N N bis 3 5 dinitrotolyl  amine extrusion pump, encoded by k141_137_104 and k141_69_57 and k141_88_90.
- H+ + 2 NADH + 2 4 6 Trinitrotoluene -> 4 Hydroxylamino 2 6 dinitrotoluene + H2O + 2 NAD+ in the cytosol. TNT nitroreductase 4 Hydroxylamino 2 6 dinitrotoluene, encoded by k141_68_65.
- H+ + 2 NADPH + 2 4 6 Trinitrotoluene -> 2 Hydroxylamino 4 6 dinitrotoluene + H2O + 2 NADP+ in the cytosol. TNT nitroreductase 2 Hydroxylamino 4 6 dinitrotoluene, encoded by k141_68_65.
- 2 Hydroxylamino 4 6 dinitrotoluene + 2 4 6 trinitrotoluene Meisenheimer dihydride complex -> N 2 methyl 3 5 dinitrophenyl 4 methyl 3 5 dinitroaniline + H2O + Nitrite in the cytosol. 2 4 6 dinitrotoluene meisenheimer dihydrideTNT derived hydroxylamines condensation, spontaneous (no gene).
- N 2 methyl 3 5 dinitrophenyl 4 methyl 3 5 dinitroaniline [cytosol] + H+ [periplasm] -> N 2 methyl 3 5 dinitrophenyl 4 methyl 3 5 dinitroaniline [extracellular space] + H+ [cytosol]. N  2 methyl 3 5 dinitrophenyl  4 methyl 3 5 dinitroaniline extrusion pump, encoded by k141_137_104 and k141_69_57 and k141_88_90.
- H+ + 2 NADH + 2 4 6 Trinitrotoluene -> 2 Hydroxylamino 4 6 dinitrotoluene + H2O + 2 NAD+ in the cytosol. TNT nitroreductase 2 Hydroxylamino 4 6 dinitrotoluene, encoded by k141_68_65.
- H+ + NADPH + 2 2 4 6 Trinitrotoluene -> NADP+ + 2 2 4 6 Trinitrotoluene Meisenheimer monohydride complex in the cytosol. TNT nitroreductase Meisenheimer monohydride complex forming, no gene assigned.
- H+ + NADPH + 2 2 4 6 Trinitrotoluene Meisenheimer monohydride complex -> NADP+ + 2 2 4 6 trinitrotoluene Meisenheimer dihydride complex in the cytosol. TNT nitroreductase Meisenheimer dihydride complex forming, no gene assigned.
- H+ [periplasm] + 2 4 6 Trinitrotoluene [cytosol] -> H+ [cytosol] + 2 4 6 Trinitrotoluene [extracellular space]. 2 4 6 trinitrotoluene extrusion pump, encoded by k141_137_104 and k141_69_57 and k141_88_90.

Genes: k141_137_104, k141_69_57, k141_88_90, k141_68_65